Galactose metabolism in Actinotignum schaalii
Subsystem of KBase model GCF_000724605.1, a genome-scale metabolic model of Actinotignum schaalii. It holds 8 reactions and 7 genes.
The model file names no subsystems; reactions are grouped by the subsystem or pathway that their identifiers have in BiGG, VMH, KEGG or MetaCyc, so a group may be only a fragment of its pathway.

1. ATP:D-tagatose-6-phosphate 1-phosphotransferase, EC 2.7.1.11, 2.7.1.144, 2.7.1.56
   ATP + D-Tagatose 6-phosphate ⇌ ADP + H+ + D-Tagatose 1,6-biphosphate  (cytosol)
   Genes: FB03_RS06630 and FB03_RS03355

2. UDPglucose 4-epimerase, EC 5.1.3.2
   UDP-glucose ⇌ UDP-galactose  (cytosol)
   Genes: galE [FB03_RS08650]

3. a-galactosidase (stachyose), EC 3.2.1.22
   H2O + Stachyose → Galactose + Melitose  (cytosol)
   Genes: FB03_RS08680

4. melibiose galactohydrolase, EC 3.2.1.22
   H2O + Melibiose ⇌ D-Glucose + Galactose  (cytosol)
   Genes: FB03_RS08680

5. ATP:D-galactose 1-phosphotransferase, EC 2.7.1.6
   ATP + Galactose ⇌ ADP + H+ + D-Galactose 1-phosphate  (cytosol)
   Genes: galK [FB03_RS08645]

6. Raffinose galactohydrolase, EC 3.2.1.22
   H2O + Melitose → Sucrose + Galactose  (cytosol)
   Genes: FB03_RS08680

7. Raffinose fructohydrolase, EC 3.2.1.26
   H2O + Melitose → D-Fructose + Melibiose  (cytosol)
   Genes: FB03_RS08595 and FB03_RS00225

8. rxn03838, EC 3.2.1.22
   H2O + Manninotriose → Galactose + Melibiose  (cytosol)
   Genes: FB03_RS08680

Genes: FB03_RS06630, FB03_RS03355, galE, FB03_RS08680, FB03_RS08595, FB03_RS00225, galK